Alcanivorax-pacificus (paromita98/RECONSTRUCTION-OF-GENOME-SCALE-METABOLIC-MODEL): stearate biosynthesis II (bacteria and plants)
Organism: Isoalcanivorax pacificus
96 reactions and 11 genes.

- ATP + CoA + Butyrate -> PPi + H+ + AMP + Butyryl-CoA in the cytosol. Butanoate:CoA ligase (AMP-forming) (EC 6.2.1.3), no gene assigned.
- ATP + CoA + Palmitate -> PPi + H+ + AMP + Palmitoyl-CoA in the cytosol. Palmitate:CoA ligase (AMP-forming) (EC 6.2.1.3), no gene assigned.
- ATP + CoA + fa1 -> PPi + AMP + fa1coa in the cytosol. FACOAL140(ISO) (EC 6.2.1.3), no gene assigned.
- ATP + CoA + fa4 -> PPi + AMP + fa4coa in the cytosol. FACOAL150(anteiso) (EC 6.2.1.3), no gene assigned.
- ATP + CoA + fa3 -> PPi + AMP + fa3coa in the cytosol. FACOAL150(ISO) (EC 6.2.1.3), no gene assigned.
- ATP + CoA + fa6 -> PPi + AMP + fa6coa in the cytosol. FACOAL160(ISO) (EC 6.2.1.3), no gene assigned.
- ATP + CoA + fa12 -> PPi + AMP + fa12coa in the cytosol. FACOAL170(anteiso) (EC 6.2.1.3), no gene assigned.
- ATP + CoA + fa11 -> PPi + AMP + fa11coa in the cytosol. FACOAL170(ISO) (EC 6.2.1.3), no gene assigned.
- H+ + NADH + (2E)-Dodecenoyl-[acp] -> NAD + Dodecanoyl-ACP in the cytosol. Dodecanoyl-[acyl-carrier protein]:malonyl-CoA C-acyltransferase(decarboxylating, oxoacyl- and enoyl-reducing) (EC 2.3.1.86), encoded by NZ_CP004387_1_1498145_1499656 or NZ_CP004387_1_2188191_2188967 or NZ_CP004387_1_2578796_2577306 or NZ_CP004387_1_4140380_4138749.
- H+ + Dodecanoyl-ACP + Malonyl-acyl-carrierprotein- -> CO2 + 3-oxotetradecanoyl-acp + ACP in the cytosol. dodecanoyl-[acyl-carrier-protein]:malonyl-[acyl-carrier-protein] C-acyltransferase (decarboxylating) (EC 2.3.1.86), encoded by NZ_CP004387_1_1498145_1499656 or NZ_CP004387_1_1880070_1881305 or NZ_CP004387_1_2578796_2577306 or NZ_CP004387_1_2795694_2796902 or NZ_CP004387_1_4140380_4138749.
- NADP + HMA <-> H+ + NADPH + 3-oxotetradecanoyl-acp in the cytosol. (3R)-3-Hydroxytetradecanoyl-[acyl-carrier-protein]:NADP+ oxidoreductase (EC 2.3.1.86), encoded by NZ_CP004387_1_1498145_1499656 or NZ_CP004387_1_1878722_1879459 or NZ_CP004387_1_2578796_2577306 or NZ_CP004387_1_4140380_4138749.
- H2O + Dodecanoyl-ACP -> H+ + ACP + ddca in the cytosol. Dodecanoyl-[acyl-carrier-protein] hydrolase (EC 3.1.2.21), encoded by NZ_CP004387_1_391663_389438 or NZ_CP004387_1_515830_513470.
- ATP + CoA + ddca -> PPi + H+ + AMP + Lauroyl-CoA in the cytosol. acyl-coenzyme A ligase (EC 6.2.1.3), no gene assigned.
- (R)-3-Hydroxybutanoyl-[acyl-carrier protein] -> H2O + But-2-enoyl-[acyl-carrier protein] in the cytosol. (3R)-3-Hydroxybutanoyl-[acyl-carrier-protein] hydro-lyase (EC 4.2.1.59, 4.2.1.58, 4.2.1.60, 4.2.1.61), encoded by NZ_CP004387_1_2736362_2735931 or NZ_CP004387_1_2795094_2795603.
- H+ + NADH + But-2-enoyl-[acyl-carrier protein] -> NAD + Butyryl-ACP in the cytosol. Butyryl-[acyl-carrier protein]:malonyl-CoA C-acyltransferase(decarboxylating, oxoacyl- and enoyl-reducing) (EC 2.3.1.86), encoded by NZ_CP004387_1_1498145_1499656 or NZ_CP004387_1_2188191_2188967 or NZ_CP004387_1_2578796_2577306 or NZ_CP004387_1_4140380_4138749.
- H+ + Butyryl-ACP + Malonyl-acyl-carrierprotein- -> CO2 + 3-Oxohexanoyl-[acp] + ACP in the cytosol. butyryl-[acyl-carrier protein]:malonyl-[acyl-carrier-protein] C-acyltransferase (decarboxylating) (EC 2.3.1.86), encoded by NZ_CP004387_1_1498145_1499656 or NZ_CP004387_1_1880070_1881305 or NZ_CP004387_1_2578796_2577306 or NZ_CP004387_1_2795694_2796902 or NZ_CP004387_1_4140380_4138749.
- NADP + D-3-Hydroxyhexanoyl-[acp] <-> H+ + NADPH + 3-Oxohexanoyl-[acp] in the cytosol. (3R)-3-Hydroxyhexanoyl-[acyl-carrier-protein]:NADP+ oxidoreductase (EC 2.3.1.86), encoded by NZ_CP004387_1_1498145_1499656 or NZ_CP004387_1_1878722_1879459 or NZ_CP004387_1_2578796_2577306 or NZ_CP004387_1_4140380_4138749.
- (R)-3-Hydroxyacyl-[acyl-carrier protein] <-> H2O + But-2-enoyl-[acyl-carrier protein] in the cytosol. 3-hydroxyacyl-[acyl-carrier-protein] dehydratase (n-C4:0) (EC 4.2.1.59, 4.2.1.58, 4.2.1.60, 4.2.1.61), encoded by NZ_CP004387_1_2736362_2735931 or NZ_CP004387_1_2795094_2795603.
- D-3-Hydroxyhexanoyl-[acp] <-> H2O + (2E)-Hexenoyl-[acp] in the cytosol. (3R)-3-Hydroxybutanoyl-[acyl-carrier-protein] hydro-lyase (EC 2.3.1.86), encoded by NZ_CP004387_1_1498145_1499656 or NZ_CP004387_1_2578796_2577306 or NZ_CP004387_1_2736362_2735931 or NZ_CP004387_1_2795094_2795603 or NZ_CP004387_1_4140380_4138749.
- H+ + NADH + (2E)-Hexenoyl-[acp] -> NAD + Hexanoyl-ACP in the cytosol. Hexanoyl-[acyl-carrier protein]:malonyl-CoA C-acyltransferase(decarboxylating, oxoacyl- and enoyl-reducing) (EC 2.3.1.86), encoded by NZ_CP004387_1_1498145_1499656 or NZ_CP004387_1_2188191_2188967 or NZ_CP004387_1_2578796_2577306 or NZ_CP004387_1_4140380_4138749.
- H+ + Hexanoyl-ACP + Malonyl-acyl-carrierprotein- -> CO2 + 3-oxooctanoyl-acp + ACP in the cytosol. hexanoyl-[acyl-carrier protein]:malonyl-[acyl-carrier-protein] C-acyltransferase (decarboxylating) (EC 2.3.1.86), encoded by NZ_CP004387_1_1498145_1499656 or NZ_CP004387_1_1880070_1881305 or NZ_CP004387_1_2578796_2577306 or NZ_CP004387_1_2795694_2796902 or NZ_CP004387_1_4140380_4138749.
- NADP + (R)-3-Hydroxyoctanoyl-[acyl-carrier protein] <-> H+ + NADPH + 3-oxooctanoyl-acp in the cytosol. (3R)-3-Hydroxyoctanoyl-[acyl-carrier-protein]:NADP+ oxidoreductase (EC 2.3.1.86), encoded by NZ_CP004387_1_1498145_1499656 or NZ_CP004387_1_1878722_1879459 or NZ_CP004387_1_2578796_2577306 or NZ_CP004387_1_4140380_4138749.
- R-3-hydroxypalmitoyl-acyl-carrierprotein- <-> H2O + (2E)-Hexadecenoyl-[acp] in the cytosol. (3R)-3-Hydroxypalmitoyl-[acyl-carrier-protein] hydro-lyase (EC 2.3.1.86), encoded by NZ_CP004387_1_1498145_1499656 or NZ_CP004387_1_2578796_2577306 or NZ_CP004387_1_2736362_2735931 or NZ_CP004387_1_2795094_2795603 or NZ_CP004387_1_4140380_4138749.
- H+ + NADH + (2E)-Hexadecenoyl-[acp] -> NAD + hexadecanoyl-acp in the cytosol. Hexadecanoyl-[acyl-carrier protein]:malonyl-CoA C-acyltransferase(decarboxylating, oxoacyl- and enoyl-reducing) (EC 2.3.1.86), encoded by NZ_CP004387_1_1498145_1499656 or NZ_CP004387_1_2188191_2188967 or NZ_CP004387_1_2578796_2577306 or NZ_CP004387_1_4140380_4138749.
- H+ + NADH + (2E)-Hexadecenoyl-[acp] -> NAD + Palmitoyl-ACP in the cytosol. trans hexadecenoyl-[acp] reductase (EC 1.3.1.9), encoded by NZ_CP004387_1_2188191_2188967.
- H+ + Malonyl-acyl-carrierprotein- + Palmitoyl-ACP -> CO2 + ACP + 3-Oxooctadecanoyl-[acyl-carrier protein] in the cytosol. 3-oxoacyl-[acyl-carrier-protein] synthase (n-C18:0) (EC 2.3.1.179, 2.3.1.41), encoded by NZ_CP004387_1_1880070_1881305 or NZ_CP004387_1_2795694_2796902.
- H+ + NADPH + 3-Oxooctadecanoyl-[acyl-carrier protein] <-> NADP + R-3-Hydroxyoctadecanoyl-acyl-carrierprotein- in the cytosol. 3-oxoacyl-[acyl-carrier-protein] reductase (n-C18:0) (EC 1.1.1.100), encoded by NZ_CP004387_1_1878722_1879459.
- R-3-Hydroxyoctadecanoyl-acyl-carrierprotein- -> H2O + trans-octadec-2-enoyl-[acyl-carrier protein] in the cytosol. 3-hydroxyacyl-[acyl-carrier-protein] dehydratase (n-C18:0) (EC 4.2.1.59, 4.2.1.58, 4.2.1.60, 4.2.1.61), encoded by NZ_CP004387_1_2736362_2735931 or NZ_CP004387_1_2795094_2795603.
- (R)-3-Hydroxyoctanoyl-[acyl-carrier protein] -> H2O + (2E)-Octenoyl-[acp] in the cytosol. (3R)-3-Hydroxybutanoyl-[acyl-carrier-protein] hydro-lyase (EC 2.3.1.86), encoded by NZ_CP004387_1_1498145_1499656 or NZ_CP004387_1_2578796_2577306 or NZ_CP004387_1_2736362_2735931 or NZ_CP004387_1_2795094_2795603 or NZ_CP004387_1_4140380_4138749.
- H+ + NADH + (2E)-Octenoyl-[acp] -> NAD + Octanoyl-ACP in the cytosol. Octanoyl-[acyl-carrier protein]:malonyl-CoA C-acyltransferase(decarboxylating, oxoacyl- and enoyl-reducing) (EC 2.3.1.86), encoded by NZ_CP004387_1_1498145_1499656 or NZ_CP004387_1_2188191_2188967 or NZ_CP004387_1_2578796_2577306 or NZ_CP004387_1_4140380_4138749.
- H+ + Octanoyl-ACP + Malonyl-acyl-carrierprotein- -> CO2 + 3-oxodecanoyl-acp + ACP in the cytosol. Octanoyl-[acyl-carrier protein]:malonyl-[acyl-carrier-protein] C-acyltransferase (decarboxylating) (EC 2.3.1.86), encoded by NZ_CP004387_1_1498145_1499656 or NZ_CP004387_1_1880070_1881305 or NZ_CP004387_1_2578796_2577306 or NZ_CP004387_1_2795694_2796902 or NZ_CP004387_1_4140380_4138749.
- H+ + NADPH + 3-oxodecanoyl-acp -> NADP + (R)-3-Hydroxydecanoyl-[acyl-carrier protein] in the cytosol. (3R)-3-Hydroxydecanoyl-[acyl-carrier-protein]:NADP+ oxidoreductase (EC 2.3.1.86), encoded by NZ_CP004387_1_1498145_1499656 or NZ_CP004387_1_1878722_1879459 or NZ_CP004387_1_2578796_2577306 or NZ_CP004387_1_4140380_4138749.
- (R)-3-Hydroxydecanoyl-[acyl-carrier protein] <-> H2O + (2E)-Decenoyl-[acp] in the cytosol. (3R)-3-Hydroxybutanoyl-[acyl-carrier-protein] hydro-lyase (EC 2.3.1.86), encoded by NZ_CP004387_1_1498145_1499656 or NZ_CP004387_1_2578796_2577306 or NZ_CP004387_1_2736362_2735931 or NZ_CP004387_1_2795094_2795603 or NZ_CP004387_1_4140380_4138749.
- H+ + NADH + (2E)-Decenoyl-[acp] -> NAD + Decanoyl-ACP in the cytosol. Decanoyl-[acyl-carrier protein]:malonyl-CoA C-acyltransferase(decarboxylating, oxoacyl- and enoyl-reducing) (EC 2.3.1.86), encoded by NZ_CP004387_1_1498145_1499656 or NZ_CP004387_1_2188191_2188967 or NZ_CP004387_1_2578796_2577306 or NZ_CP004387_1_4140380_4138749.
- H+ + Decanoyl-ACP + Malonyl-acyl-carrierprotein- -> CO2 + 3-oxododecanoyl-acp + ACP in the cytosol. Decanoyl-[acyl-carrier protein]:malonyl-[acyl-carrier-protein] C-acyltransferase (decarboxylating) (EC 2.3.1.86), encoded by NZ_CP004387_1_1498145_1499656 or NZ_CP004387_1_1880070_1881305 or NZ_CP004387_1_2578796_2577306 or NZ_CP004387_1_2795694_2796902 or NZ_CP004387_1_4140380_4138749.
- NADP + D-3-Hydroxydodecanoyl-[acp] <-> H+ + NADPH + 3-oxododecanoyl-acp in the cytosol. (3R)-3-Hydroxydodecanoyl-[acyl-carrier-protein]:NADP+ oxidoreductase (EC 2.3.1.86), encoded by NZ_CP004387_1_1498145_1499656 or NZ_CP004387_1_1878722_1879459 or NZ_CP004387_1_2578796_2577306 or NZ_CP004387_1_4140380_4138749.
- H2O + Decanoyl-ACP -> H+ + ACP + Decanoate in the cytosol. fatty-acyl-ACP hydrolase (EC 3.1.2.14), no gene assigned.
- ATP + CoA + Decanoate -> PPi + H+ + AMP + Decanoyl-CoA in the cytosol. fatty-acid--CoA ligase (decanoate), peroxisomal (EC 6.2.1.3), no gene assigned.
- H2O + Octanoyl-ACP -> H+ + ACP + octanoate in the cytosol. fatty-acyl-ACP hydrolase (EC 3.1.2.14), no gene assigned.
- ATP + CoA + octanoate -> PPi + H+ + AMP + Octanoyl-CoA in the cytosol. octanoyl-CoA ligase (EC 6.2.1.3), no gene assigned.
- HMA <-> H2O + (2E)-Tetradecenoyl-[acp] in the cytosol. (3R)-3-Hydroxypalmitoyl-[acyl-carrier-protein] hydro-lyase (EC 2.3.1.86), encoded by NZ_CP004387_1_1498145_1499656 or NZ_CP004387_1_2578796_2577306 or NZ_CP004387_1_2736362_2735931 or NZ_CP004387_1_2795094_2795603 or NZ_CP004387_1_4140380_4138749.
- H+ + NADH + (2E)-Tetradecenoyl-[acp] -> NAD + Myristoyl-ACP in the cytosol. Tetradecanoyl-[acyl-carrier protein]:malonyl-CoA C-acyltransferase(decarboxylating, oxoacyl- and enoyl-reducing) (EC 2.3.1.86), encoded by NZ_CP004387_1_1498145_1499656 or NZ_CP004387_1_2188191_2188967 or NZ_CP004387_1_2578796_2577306 or NZ_CP004387_1_4140380_4138749.
- H+ + Myristoyl-ACP + Malonyl-acyl-carrierprotein- -> CO2 + 3-oxohexadecanoyl-acp + ACP in the cytosol. Tetradecanoyl-[acyl-carrier protein]:malonyl-[acyl-carrier-protein] C-acyltransferase (decarboxylating) (EC 2.3.1.86), encoded by NZ_CP004387_1_1498145_1499656 or NZ_CP004387_1_1880070_1881305 or NZ_CP004387_1_2578796_2577306 or NZ_CP004387_1_2795694_2796902 or NZ_CP004387_1_4140380_4138749.
- NADP + R-3-hydroxypalmitoyl-acyl-carrierprotein- <-> H+ + NADPH + 3-oxohexadecanoyl-acp in the cytosol. (3R)-3-Hydroxypalmitoyl-[acyl-carrier-protein]:NADP+ oxidoreductase (EC 2.3.1.86), encoded by NZ_CP004387_1_1498145_1499656 or NZ_CP004387_1_1878722_1879459 or NZ_CP004387_1_2578796_2577306 or NZ_CP004387_1_4140380_4138749.
- H2O + Myristoyl-ACP -> H+ + ACP + Myristic acid in the cytosol. fatty-acyl-ACP hydrolase (EC 3.1.2.14), no gene assigned.
- ATP + CoA + Myristic acid -> PPi + H+ + AMP + Myristoyl-CoA in the cytosol. acyl-coenzyme A ligase (EC 6.2.1.3), no gene assigned.
- NADP + (R)-3-Hydroxybutanoyl-[acyl-carrier protein] <-> H+ + NADPH + Acetoacetyl-ACP in the cytosol. (3R)-3-Hydroxybutanoyl-[acyl-carrier protein]:NADP+ oxidoreductase (EC 2.3.1.86), encoded by NZ_CP004387_1_1498145_1499656 or NZ_CP004387_1_1878722_1879459 or NZ_CP004387_1_2578796_2577306 or NZ_CP004387_1_4140380_4138749.
- H+ + NADH + trans-2,3-Dehydroacyl-[acyl-carrier protein] -> NAD + Acyl-[acyl-carrier protein] in the cytosol. acyl-[acyl-carrier-protein]:NAD+ oxidoreductase (EC 1.3.1.9), encoded by NZ_CP004387_1_2188191_2188967.
- R-3-hydroxypalmitoyl-acyl-carrierprotein- <-> H2O + 2-Hexadecenoyl-[acyl-carrier protein] in the cytosol. (3R)-3-Hydroxypalmitoyl-[acyl-carrier protein] hydro-lyase (EC 4.2.1.59, 4.2.1.58, 4.2.1.60, 4.2.1.61), encoded by NZ_CP004387_1_2736362_2735931 or NZ_CP004387_1_2795094_2795603.
- H+ + NADH + (2E)-Octadecenoyl-[acp] -> NAD + Stearoyl-[acyl-carrier protein] in the cytosol. rxn07579 (EC 1.3.1.9), encoded by NZ_CP004387_1_2188191_2188967.
- H2O + Stearoyl-[acyl-carrier protein] -> H+ + ACP + ocdca in the cytosol. RXN-9548 (EC 3.1.2.14), no gene assigned.
- ATP + CoA + ocdca -> PPi + H+ + AMP + strcoa in the cytosol. acyl-coenzyme A ligase (EC 6.2.1.3), no gene assigned.
- H+ + Malonyl-acyl-carrierprotein- + cis-dec-3-enoyl-[acyl-carrier protein] -> CO2 + ACP + 3-oxo-cis-dodec-5-enoyl-[acyl-carrier protein] in the cytosol. 3-oxoacyl-[acyl-carrier-protein] synthase (n-C12:1) (EC 2.3.1.179, 2.3.1.41), encoded by NZ_CP004387_1_1880070_1881305 or NZ_CP004387_1_2795694_2796902.
- H+ + NADPH + 3-oxo-cis-dodec-5-enoyl-[acyl-carrier protein] <-> NADP + (R)-3-hydroxy-cis-dodec-5-enoyl-[acyl-carrier protein] in the cytosol. 3-oxoacyl-[acyl-carrier-protein] reductase (n-C12:1) (EC 1.1.1.100), encoded by NZ_CP004387_1_1878722_1879459.
- (R)-3-hydroxy-cis-dodec-5-enoyl-[acyl-carrier protein] -> H2O + trans-3-cis-5-dodecenoyl-[acyl-carrier protein] in the cytosol. 3-hydroxyacyl-[acyl-carrier-protein] dehydratase (n-C12:1) (EC 4.2.1.59, 4.2.1.58, 4.2.1.60, 4.2.1.61), encoded by NZ_CP004387_1_2736362_2735931 or NZ_CP004387_1_2795094_2795603.
- H+ + NADH + trans-3-cis-5-dodecenoyl-[acyl-carrier protein] <-> NAD + cis-dodec-5-enoyl-[acyl-carrier protein] in the cytosol. enoyl-[acyl-carrier-protein] reductase (NADH) (n-C12:1) (EC 1.3.1.9), encoded by NZ_CP004387_1_2188191_2188967.
- H+ + Malonyl-acyl-carrierprotein- + cis-dodec-5-enoyl-[acyl-carrier protein] -> CO2 + ACP + 3-oxo-cis-myristol-7-eoyl-[acyl-carrier protein] in the cytosol. 3-oxoacyl-[acyl-carrier-protein] synthase (n-C14:1) (EC 2.3.1.179, 2.3.1.41), encoded by NZ_CP004387_1_1880070_1881305 or NZ_CP004387_1_2795694_2796902.
- H+ + NADPH + 3-oxo-cis-myristol-7-eoyl-[acyl-carrier protein] <-> NADP + (R)-3-hydroxy-cis-myristol-7-eoyl-[acyl-carrier protein] in the cytosol. 3-oxoacyl-[acyl-carrier-protein] reductase (n-C14:1) (EC 1.1.1.100), encoded by NZ_CP004387_1_1878722_1879459.
- (R)-3-hydroxy-cis-myristol-7-eoyl-[acyl-carrier protein] -> H2O + trans-3-cis-7-myristoleoyl-[acyl-carrier protein] in the cytosol. 3-hydroxyacyl-[acyl-carrier-protein] dehydratase (n-C14:1) (EC 4.2.1.59, 4.2.1.58, 4.2.1.60, 4.2.1.61), encoded by NZ_CP004387_1_2736362_2735931 or NZ_CP004387_1_2795094_2795603.
- H+ + NADH + trans-3-cis-7-myristoleoyl-[acyl-carrier protein] <-> NAD + Tetradecenoyl-ACP in the cytosol. enoyl-[acyl-carrier-protein] reductase (NADH) (n-C14:1) (EC 1.3.1.9), encoded by NZ_CP004387_1_2188191_2188967.
- H+ + Malonyl-acyl-carrierprotein- + Tetradecenoyl-ACP -> CO2 + ACP + 3-oxo-cis-palm-9-eoyl-[acyl-carrier protein] in the cytosol. 3-oxoacyl-[acyl-carrier-protein] synthase (n-C16:1) (EC 2.3.1.179, 2.3.1.41), encoded by NZ_CP004387_1_1880070_1881305 or NZ_CP004387_1_2795694_2796902.
- H+ + NADPH + 3-oxo-cis-palm-9-eoyl-[acyl-carrier protein] <-> NADP + (R)-3-hydroxy-cis-palm-9-eoyl-[acyl-carrier protein] in the cytosol. 3-oxoacyl-[acyl-carrier-protein] reductase (n-C16:1) (EC 1.1.1.100), encoded by NZ_CP004387_1_1878722_1879459.
- (R)-3-hydroxy-cis-palm-9-eoyl-[acyl-carrier protein] -> H2O + trans-3-cis-9-palmitoleoyl-[acyl-carrier protein] in the cytosol. 3-hydroxyacyl-[acyl-carrier-protein] dehydratase (n-C16:1) (EC 4.2.1.59, 4.2.1.58, 4.2.1.60, 4.2.1.61), encoded by NZ_CP004387_1_2736362_2735931 or NZ_CP004387_1_2795094_2795603.
- H+ + NADH + trans-3-cis-9-palmitoleoyl-[acyl-carrier protein] <-> NAD + Hexadecenoyl-ACP in the cytosol. enoyl-[acyl-carrier-protein] reductase (NADH) (n-C16:1) (EC 1.3.1.9), encoded by NZ_CP004387_1_2188191_2188967.
- H+ + Malonyl-acyl-carrierprotein- + Hexadecenoyl-ACP -> CO2 + ACP + 3-oxo-cis-vacc-11-enoyl-[acyl-carrier protein] in the cytosol. 3-oxoacyl-[acyl-carrier-protein] synthase (n-C18:1) (EC 2.3.1.179, 2.3.1.41), encoded by NZ_CP004387_1_1880070_1881305 or NZ_CP004387_1_2795694_2796902.
- H+ + NADPH + 3-oxo-cis-vacc-11-enoyl-[acyl-carrier protein] <-> NADP + (R)-3-hydroxy-cis-vacc-11-enoyl-[acyl-carrier protein] in the cytosol. 3-oxoacyl-[acyl-carrier-protein] reductase (n-C18:1) (EC 1.1.1.100), encoded by NZ_CP004387_1_1878722_1879459.
- (R)-3-hydroxy-cis-vacc-11-enoyl-[acyl-carrier protein] -> H2O + trans-3-cis-11-vacceoyl-[acyl-carrier protein] in the cytosol. 3-hydroxyacyl-[acyl-carrier-protein] dehydratase (n-C18:1) (EC 4.2.1.59, 4.2.1.58, 4.2.1.60, 4.2.1.61), encoded by NZ_CP004387_1_2736362_2735931 or NZ_CP004387_1_2795094_2795603.
- H+ + NADH + trans-3-cis-11-vacceoyl-[acyl-carrier protein] <-> NAD + Octadecenoyl-ACP in the cytosol. enoyl-[acyl-carrier-protein] reductase (NADH) (n-C18:1) (EC 1.3.1.9), encoded by NZ_CP004387_1_2188191_2188967.
- ATP [cytosol] + CoA [cytosol] + H+ [extracellular space] + Decanoate [extracellular space] -> PPi [cytosol] + 2 H+ [cytosol] + AMP [cytosol] + Decanoyl-CoA [cytosol]. fatty-acid-CoA ligase (decanoate transport via vectoral Co-A coupling) (EC 6.2.1.3), no gene assigned.
- ATP [cytosol] + CoA [cytosol] + H+ [extracellular space] + ddca [extracellular space] -> PPi [cytosol] + 2 H+ [cytosol] + AMP [cytosol] + Lauroyl-CoA [cytosol]. fatty-acid-CoA ligase (dodecanoate transport via vectoral Co-A coupling) (EC 6.2.1.3), no gene assigned.
- ATP [cytosol] + CoA [cytosol] + H+ [extracellular space] + Myristic acid [extracellular space] -> PPi [cytosol] + 2 H+ [cytosol] + AMP [cytosol] + Myristoyl-CoA [cytosol]. fatty-acid-CoA ligase (tetradecanoate transport via vectoral Co-A coupling) (EC 6.2.1.3), no gene assigned.
- ATP [cytosol] + CoA [cytosol] + H+ [extracellular space] + tetradecenoate [extracellular space] -> PPi [cytosol] + H+ [cytosol] + AMP [cytosol] + Tetradecenoyl-CoA [cytosol]. fatty-acid-CoA ligase (tetradecenoate transport via vectoral Co-A coupling) (EC 6.2.1.3), no gene assigned.
- ATP [cytosol] + CoA [cytosol] + H+ [extracellular space] + Palmitate [extracellular space] -> PPi [cytosol] + 2 H+ [cytosol] + AMP [cytosol] + Palmitoyl-CoA [cytosol]. fatty-acid-CoA ligase (hexadecanoate transport via vectoral Co-A coupling) (EC 6.2.1.3), no gene assigned.
- ATP [cytosol] + CoA [cytosol] + H+ [extracellular space] + hexadecenoate [extracellular space] -> PPi [cytosol] + H+ [cytosol] + AMP [cytosol] + Hexadecenoyl-CoA [cytosol]. fatty-acid-CoA ligase (hexadecenoate transport via vectoral Co-A coupling) (EC 6.2.1.3), no gene assigned.
- ATP [cytosol] + CoA [cytosol] + H+ [extracellular space] + ocdca [extracellular space] -> PPi [cytosol] + 2 H+ [cytosol] + AMP [cytosol] + strcoa [cytosol]. fatty-acid-CoA ligase (octadecanoate transport via vectoral Co-A coupling) (EC 6.2.1.3), no gene assigned.
- ATP [cytosol] + CoA [cytosol] + H+ [extracellular space] + octadecenoate [extracellular space] -> PPi [cytosol] + H+ [cytosol] + AMP [cytosol] + Octadecenoyl-CoA [cytosol]. fatty-acid-CoA ligase (octadecenoate transport via vectoral Co-A coupling) (EC 6.2.1.3), no gene assigned.
- ATP [cytosol] + CoA [cytosol] + H+ [extracellular space] + Hexanoate [extracellular space] -> PPi [cytosol] + 2 H+ [cytosol] + AMP [cytosol] + Hexanoyl-CoA [cytosol]. fatty-acid-CoA ligase (hexanoate transport via vectoral Co-A coupling) (EC 6.2.1.3), no gene assigned.
- ATP [cytosol] + CoA [cytosol] + H+ [extracellular space] + octanoate [extracellular space] -> PPi [cytosol] + 2 H+ [cytosol] + AMP [cytosol] + Octanoyl-CoA [cytosol]. fatty-acid-CoA ligase (octanoate transport via vectoral Co-A coupling) (EC 6.2.1.3), no gene assigned.
- ATP + CoA + octadecynoate -> PPi + AMP + Octadecynoyl-CoA in the cytosol. fatty-acid--CoA ligase (octadecynoate) (EC 6.2.1.3), no gene assigned.
- H2O + Octadecanoyl-ACP -> H+ + ACP + ocdca in the cytosol. fatty-acyl-ACP hydrolase (EC 3.1.2.14), no gene assigned.
- ATP + CoA + Fatty acid (Iso-C16:1) <-> PPi + H+ + AMP + Iso-C16:1 CoA in the cytosol. fatty-acid--CoA ligase (Iso-C16:1) (EC 6.2.1.3), no gene assigned.
- ATP + CoA + Fatty acid (Anteiso-C17:1) <-> PPi + H+ + AMP + Anteiso-C17:1 CoA in the cytosol. fatty-acid--CoA ligase (anteiso-C17:1) (EC 6.2.1.3), no gene assigned.
- ATP + CoA + Fatty acid (Iso-C17:1) <-> PPi + H+ + AMP + Iso-C17:1 CoA in the cytosol. fatty-acid--CoA ligase (Iso-C17:1) (EC 6.2.1.3), no gene assigned.
- ATP + CoA + fa1 -> PPi + AMP + Iso-C14:0 CoA in the cytosol. fatty-acid--CoA ligase (Iso-C14:0) (EC 6.2.1.3), no gene assigned.
- ATP + CoA + fa4 -> PPi + AMP + Anteiso-C15:0 CoA in the cytosol. fatty-acid--CoA ligase (anteiso-C15:0) (EC 6.2.1.3), no gene assigned.
- ATP + CoA + fa3 -> PPi + AMP + Iso-C15:0 CoA in the cytosol. fatty-acid--CoA ligase (Iso-C15:0) (EC 6.2.1.3), no gene assigned.
- ATP + CoA + fa6 -> PPi + AMP + Iso-C16:0 CoA in the cytosol. fatty-acid--CoA ligase (Iso-C16:0) (EC 6.2.1.3), no gene assigned.
- ATP + CoA + fa11 -> PPi + AMP + Iso-C17:0 CoA in the cytosol. fatty-acid--CoA ligase (Iso-C17:0) (EC 6.2.1.3), no gene assigned.
- ATP + CoA + Oleate -> PPi + H+ + AMP + cis-octadec-9-enoyl-coa in the cytosol. acyl coa transferase (c18:1(c9)) (EC 6.2.1.3), no gene assigned.
- 12 H+ + 8 NADPH + 4 Malonyl-acyl-carrierprotein- + Iso-C6:0 ACP -> 4 H2O + 4 CO2 + 8 NADP + 4 ACP + Iso-C14:0 ACP in the cytosol. b-ketoacyl synthetase (Iso-C14:0) (EC 2.3.1.179, 2.3.1.41), encoded by NZ_CP004387_1_1880070_1881305 or NZ_CP004387_1_2795694_2796902.
- 12 H+ + 8 NADPH + 4 Malonyl-acyl-carrierprotein- + Iso-C7:0 ACP -> 4 H2O + 4 CO2 + 8 NADP + 4 ACP + iso-C15:0 ACP in the cytosol. b-ketoacyl synthetase (Iso-C15:0) (EC 2.3.1.179, 2.3.1.41), encoded by NZ_CP004387_1_1880070_1881305 or NZ_CP004387_1_2795694_2796902.
- 15 H+ + 10 NADPH + 5 Malonyl-acyl-carrierprotein- + Fatty Acid (n-C5:0 ACP) -> 5 H2O + 5 CO2 + 10 NADP + 5 ACP + pentadecanoyl-ACP (n-C15:0ACP) in the cytosol. b-ketoacyl synthetase (C15:0) (EC 2.3.1.179, 2.3.1.41), encoded by NZ_CP004387_1_1880070_1881305 or NZ_CP004387_1_2795694_2796902.
- 15 H+ + 10 NADPH + 5 Malonyl-acyl-carrierprotein- + Iso-C6:0 ACP -> 5 H2O + 5 CO2 + 10 NADP + 5 ACP + Iso-C16:0 ACP in the cytosol. b-ketoacyl synthetase (Iso-C16:0) (EC 2.3.1.179, 2.3.1.41), encoded by NZ_CP004387_1_1880070_1881305 or NZ_CP004387_1_2795694_2796902.
- 18 H+ + 12 NADPH + 6 Malonyl-acyl-carrierprotein- + Fatty Acid (n-C5:0 ACP) -> 6 H2O + 6 CO2 + 12 NADP + 6 ACP + heptadecanoyl-ACP (n-C17:0ACP) in the cytosol. b-ketoacyl synthetase (C17:0) (EC 2.3.1.179, 2.3.1.41), encoded by NZ_CP004387_1_1880070_1881305 or NZ_CP004387_1_2795694_2796902.
- H+ + Malonyl-acyl-carrierprotein- -> CO2 + Acetyl-ACP in the cytosol. MALONYL-ACPDECARBOX-RXN (EC 2.3.1.179, 2.3.1.41), encoded by NZ_CP004387_1_1880070_1881305 or NZ_CP004387_1_2795694_2796902.
- H+ + Malonyl-acyl-carrierprotein- + Acetyl-ACP -> CO2 + Acetoacetyl-ACP + ACP in the cytosol. Acyl-[acyl-carrier-protein]:malonyl-[acyl-carrier-protein] C-acyltransferase (decarboxylating) (EC 2.3.1.86), encoded by NZ_CP004387_1_1498145_1499656 or NZ_CP004387_1_1880070_1881305 or NZ_CP004387_1_2578796_2577306 or NZ_CP004387_1_2795694_2796902 or NZ_CP004387_1_4140380_4138749.